487.517 (emmamglass/PATHGENN): Drug metabolism - cytochrome P450
Organism: Neisseria meningitidis
4 reactions and 6 genes.
The model file names no subsystems; reactions are grouped by the subsystem or pathway that their identifiers have in BiGG, VMH, KEGG or MetaCyc, so a group may be only a fragment of its pathway.
Identifiers like std:SPPN_10495 are KEGG genes, often of other species, which seem to stand in for this genome's matching genes.

- 2-Phenyl-1,3-propanediol monocarbamate + NAD <=> 3-Carbamoyl-2-phenylpropionaldehyde + NADH + H+ in the cytosol. 2-phenyl-1,3-propanediol monocarbamate:NAD+ oxidoreductase (EC 1.1.1.1), encoded by std:SPPN_10495 or halr:EFA46_010005 or nme:NMB1304 or nmz:NMBNZ0533_0584.
- 4-Hydroxy-5-phenyltetrahydro-1,3-oxazin-2-one + NAD => 5-Phenyl-1,3-oxazinane-2,4-dione + NADH + H+ in the cytosol. 4-hydroxy-5-phenyltetrahydro-1,3-oxazin-2-one:NAD+ oxidoreductase (EC 1.1.1.1), encoded by std:SPPN_10495 or halr:EFA46_010005 or nme:NMB1304 or nmz:NMBNZ0533_0584.
- Aldophosphamide + NADH + H+ <=> Alcophosphamide + NAD in the cytosol. alcophosphamide:NAD+ oxidoreductase (EC 1.1.1.1), encoded by std:SPPN_10495 or halr:EFA46_010005 or nme:NMB1304 or nmz:NMBNZ0533_0584.
- GSH + Aldophosphamide <=> 4-Glutathionyl cyclophosphamide + H2O in the cytosol. 4-Glutathionyl Cyclophosphamide Hydrolase (EC 2.5.1.18), encoded by calo:Cal7507_4477 or lss:NCTC12082_02216.

Genes: std:SPPN_10495, halr:EFA46_010005, nme:NMB1304, nmz:NMBNZ0533_0584, calo:Cal7507_4477, lss:NCTC12082_02216